Cardiolipin Biosynthesis CL(i-13:0/i-18:0/a-25:0/a-25:0)[rac] (SMP0523357)

Organism: Mus musculus
Category: Metabolite Pathway / Metabolic

Description:
Cardiolipin (CL) is an important component of the inner mitochondrial membrane where it constitutes about 20% of the total lipid composition. It is essential for the optimal function of numerous enzymes that are involved in mitochondrial energy metabolism (Wikipedia). Cardiolipin biosynthesis occurs mainly in the mitochondria, but there also exists an alternative synthesis route for CDP-diacylglycerol that takes place in the endoplasmic reticulum. This second route may supplement this pathway. All membrane-localized enzymes are coloured dark green in the image. First, dihydroxyacetone phosphate (or glycerone phosphate) from glycolysis is used by the cytosolic enzyme glycerol-3-phosphate dehydrogenase [NAD(+)] to synthesize sn-glycerol 3-phosphate. Second, the mitochondrial outer membrane enzyme glycerol-3-phosphate acyltransferase esterifies an acyl-group to the sn-1 position of sn-glycerol 3-phosphate to form 1-acyl-sn-glycerol 3-phosphate (lysophosphatidic acid or LPA). Third, the enzyme 1-acyl-sn-glycerol-3-phosphate acyltransferase converts LPA into phosphatidic acid (PA or 1,2-diacyl-sn-glycerol 3-phosphate) by esterifying an acyl-group to the sn-2 position of the glycerol backbone. PA is then transferred to the inner mitochondrial membrane to continue cardiolipin synthesis. Fourth, magnesium-dependent phosphatidate cytidylyltransferase catalyzes the conversion of PA into CDP-diacylglycerol. Fifth, CDP-diacylglycerol--glycerol-3-phosphate 3-phosphatidyltransferase synthesizes phosphatidylglycerophosphate (PGP). Sixth, phosphatidylglycerophosphatase and protein-tyrosine phosphatase dephosphorylates PGP to form phosphatidylglycerol (PG). Last, cardiolipin synthase catalyzes the synthesis of cardiolipin by transferring a phosphatidyl group from a second CDP-diacylglycerol to PG. It requires a divalent metal cation cofactor.

References:
PMID 3027100, PMID 3755721, PMID 3015943, PMID 1721057, PMID 16682971, PMID 16141072